Organism: Saccharomyces cerevisiae S288C
Source: YMDB

## Reactions of these enzymes among the pathway's metabolites
1. PA(16:0/16:1(9Z)) + Hydrogen Ion + Cytidine triphosphate => Pyrophosphate + CDP-DG(16:0/16:1(9Z)); enzyme: Phosphatidate cytidylyltransferase (CDS1), Phosphatidate cytidylyltransferase, mitochondrial (TAM41)
2. CDP-DG(16:0/16:1(9Z)) + Glycerol 3-phosphate => PGP(16:0/16:1(9Z)) + Hydrogen Ion + Cytidine monophosphate; enzyme: CDP-diacylglycerol--glycerol-3-phosphate 3-phosphatidyltransferase (PGS1)
3. PGP(16:0/16:1(9Z)) + Water => Phosphate + PG(16:0/16:1(9Z)); enzyme: Phosphatidylglycerophosphatase GEP4, mitochondrial (GEP4)
4. PG(16:0/16:1(9Z)) + CDP-DG(16:1(11Z)/24:1(11Z)) => Cytidine monophosphate + Hydrogen Ion + CL(16:0/16:1(9Z)/16:1(11Z)/24:1(11Z)); enzyme: Cardiolipin synthase (CRD1)
5. CL(16:0/16:1(9Z)/16:1(11Z)/24:1(11Z)) => 1-MLCL(0:0/16:0/16:0/16:0); enzyme: Cld1p (N1P9W4)
6. 2-MLCL(16:0/16:0/16:0/0:0) => CL(16:0/16:1(9Z)/16:1(11Z)/24:1(11Z)); enzyme: Taz1p (N1NWI7)

## Proteins
Probable 1-acyl-sn-glycerol-3-phosphate acyltransferase (SLC1, YDL052C, P33333); Glycerol-3-phosphate O-acyltransferase 1 (GPT1, YBL011W, P32784); Glycerol-3-phosphate O-acyltransferase 2 (GPT2, YKR067W, P36148); Lysophospholipid acyltransferase (ALE1, YOR175C, Q08548); CDP-diacylglycerol--glycerol-3-phosphate 3-phosphatidyltransferase (PGS1, YCL004W, P25578); Phosphatidate cytidylyltransferase (CDS1, YBR029C, P38221); Cardiolipin synthase (CRD1, YDL142C, Q07560); Lipase 5 (TGL5, YOR081C, Q12043); Lipase 4 (TGL4, YKR089C, P36165); Phosphatidylglycerophosphatase GEP4, mitochondrial (GEP4, YHR100C, P38812); Taz1p (N1NWI7); Cld1p (N1P9W4); Mitochondrial distribution and morphology protein 35 (MDM35, YKL053C-A, O60200); Mitochondrial distribution and morphology protein 10 (MDM10, YAL010C, P18409); Maintenance of mitochondrial morphology protein 1 (MMM1, YLL006W, P41800); Mitochondrial distribution and morphology protein 34 (MDM34, YGL219C, P53083); Phosphatidate cytidylyltransferase, mitochondrial (TAM41, YGR046W, P53230); Protein UPS1, mitochondrial (UPS1, YLR193C, Q05776); Lysophosphatidic acid:oleoyl-CoA acyltransferase 1 (LOA1, YPR139C, Q06508); Mitochondrial distribution and morphology protein 12 (MDM12, YOL009C, Q92328)

## Metabolites
Coenzyme A; Glycerol 3-phosphate; Pyrophosphate; LPA(16:0/0:0); Cytidine triphosphate; Palmityl-CoA; Dihydroxyacetone phosphate; Cytidine monophosphate; NADPH; NADP; hexadec-2-enoyl-CoA; palmitoyl-CoA; hydron; water; phosphate; PA(16:0/16:1(9Z)); PG(16:0/16:1(9Z)); CL(16:0/16:1(9Z)/16:1(11Z)/24:1(11Z)); 1-MLCL(0:0/16:0/16:0/16:0); 2-MLCL(16:0/16:0/16:0/0:0); CDP-DG(16:0/16:1(9Z)); CDP-DG(16:1(11Z)/24:1(11Z)); PGP(16:0/16:1(9Z)); Glycerone phosphate

Pathway: Cardiolipin Biosynthesis CL(16:0/16:1(9Z)/16:1(11Z)/24:1(11Z)) (PW012536)